One subsystem of EMBL GEMs Lactobacillus mindensis DSM 14500, a genome-scale metabolic model of Lactobacillus mindensis DSM 14500: 23 reactions and 12 genes.
The model file names no subsystems; reactions are grouped by the subsystem or pathway that their identifiers have in BiGG, VMH, KEGG or MetaCyc, so a group may be only a fragment of its pathway.

1. Chloride transport out via proton antiport (2:1) (periplasm)
   H+ [cytosol] + 2 Chloride [periplasm] => 2 Chloride [cytosol] + H+ [periplasm]
   Genes: WP_057888564.1

2. Cuprous Oxidase (Cu+1), EC 1.16.3
   4 Cu+ + 4 H+ + O2 => 4 Cu2+ + 2 H2O  (periplasm)
   Genes: WP_057888667.1

3. Copper transport in via permease (no H+)
   Cu2+ [periplasm] => Cu2+ [cytosol]

4. Copper (Cu+2) ABC transporter (periplasm), EC 3.6.3.4
   ATP [cytosol] + Cu2+ [cytosol] + H2O [cytosol] => ADP [cytosol] + H+ [cytosol] + Phosphate [cytosol] + Cu2+ [periplasm]
   Genes: WP_057887184.1

5. Iron (II) transport via ABC system (periplasm)
   ATP [cytosol] + H2O [cytosol] + Fe2+ [periplasm] => ADP [cytosol] + Fe2+ [cytosol] + H+ [cytosol] + Phosphate [cytosol]
   Genes: WP_057888372.1

6. Ferroxidase, EC 1.16.3.1
   4 Fe2+ + 4 H+ + O2 => 4 Fe3+ + 2 H2O  (periplasm)
   Genes: WP_057888667.1

7. Hydrogen sulfide oxidation
   Hydrogen sulfide + 2 O2 => 2 H+ + Sulfate  (cytosol)

8. Potassium transport in via proton symport (periplasm)
   H+ [periplasm] + Potassium [periplasm] => H+ [cytosol] + Potassium [cytosol]
   Genes: WP_057887266.1 or WP_057888816.1

9. Magnesium (Mg+2) ABC transporter (ubtake, periplasm), EC 3.6.3.2
   ATP [cytosol] + H2O [cytosol] + Magnesium [periplasm] => ADP [cytosol] + H+ [cytosol] + Magnesium [cytosol] + Phosphate [cytosol]
   Genes: WP_057887827.1 or WP_057888340.1

10. Ammonia reversible transport (periplasm)
   Ammonium [periplasm] <=> Ammonium [cytosol]
   Genes: WP_057887267.1 (can also be spontaneous)

11. O2 transport via diffusion (periplasm)
   O2 [periplasm] <=> O2 [cytosol]
   Genes: none (spontaneous)

12. Phosphate reversible transport via symport (periplasm)
   H+ [periplasm] + Phosphate [periplasm] <=> H+ [cytosol] + Phosphate [cytosol]
   Genes: WP_057887769.1

13. Cadmium (Cd+2) transport out via proton antiport (periplasm)
   Cadmium [cytosol] + H+ [periplasm] => H+ [cytosol] + Cadmium [periplasm]
   Genes: WP_057888822.1

14. Cadmium (+2) transport in via permease (no H+)
   Cadmium [periplasm] => Cadmium [cytosol]

15. Cobalt II transport via ABC system periplasm I
   ATP [cytosol] + H2O [cytosol] + Co2+ [periplasm] => ADP [cytosol] + Co2+ [cytosol] + H+ [cytosol] + Phosphate [cytosol]

16. Cobalt (Co+2) transport out via proton antiport (periplasm)
   Co2+ [cytosol] + H+ [periplasm] => H+ [cytosol] + Co2+ [periplasm]
   Genes: WP_057888822.1

17. Manganese (Mn+2) transport out via proton antiport (periplasm)
   Mn2+ [cytosol] + H+ [periplasm] => H+ [cytosol] + Mn2+ [periplasm]
   Genes: WP_057888822.1

18. Manganese Mn2 transport via ABC system periplasm, EC 3.6.3.35
   ATP [cytosol] + H2O [cytosol] + Mn2+ [periplasm] => ADP [cytosol] + H+ [cytosol] + Mn2+ [cytosol] + Phosphate [cytosol]

19. Nickle (Ni+2) transport out via proton antiport (periplasm)
   Nickel [cytosol] + H+ [periplasm] => H+ [cytosol] + Nickel [periplasm]
   Genes: WP_057888822.1

20. Nickel transport via ABC system (uptake, periplasm), EC 3.6.3.24
   ATP [cytosol] + H2O [cytosol] + Nickel [periplasm] => ADP [cytosol] + H+ [cytosol] + Nickel [cytosol] + Phosphate [cytosol]

21. Zinc (Zn+2) ABC transporter, efflux (periplasm), EC 3.6.3.5
   ATP [cytosol] + H2O [cytosol] + Zinc [cytosol] => ADP [cytosol] + H+ [cytosol] + Phosphate [cytosol] + Zinc [periplasm]
   Genes: WP_057887940.1

22. Zinc transport in via permease (no H+)
   Zinc [periplasm] => Zinc [cytosol]

23. Zinc (Zn+2) transport out via proton antiport (periplasm)
   Zinc [cytosol] + H+ [periplasm] => H+ [cytosol] + Zinc [periplasm]
   Genes: WP_057888822.1

Subsystem: Inorganic Ion Transport and Metabolism